Estrogen metabolism in Homo sapiens
Subsystem of SR (SysBioChalmers/EnzymeConstrained_humanModels), a genome-scale metabolic model of Homo sapiens. It holds 52 reactions and 28 genes.

1. Unspecific Monooxygenase (HMR_2029), EC 1.14.14.1
   2 H+ + O2 + testosterone => 19-hydroxytestosterone + H2O  (cytosol)
   Genes: CYP2D6 or CYP3A5 or CYP2E1 or CYP2J2 or CYP1B1

2. HMR_2030, EC 1.14.14.1
   19-hydroxytestosterone + 2 H+ + O2 => 19-oxo-testosterone + 2 H2O  (cytosol)
   Genes: CYP2D6 or CYP3A5 or CYP2E1 or CYP2J2 or CYP1B1

3. HMR_2031, EC 1.14.14.1
   19-oxo-testosterone + NADPH + O2 => estradiol-17beta + formate + H2O + NADP+  (cytosol)
   Genes: CYP2D6 or CYP3A5 or CYP2E1 or CYP2J2 or CYP1B1

4. HMR_2042, EC 1.14.14.1
   estradiol-17beta + H+ + NADPH + O2 => 2-hydroxyestradiol-17beta + H2O + NADP+  (cytosol)
   Genes: CYP2D6 or CYP3A5 or CYP2E1 or CYP2J2 or CYP1B1
   Evidence: PMID 9380738

5. HMR_2044, EC 2.1.1.6
   2-hydroxy-3-methoxy-17beta-estradiol + H+ + SAH <=> 2-hydroxyestradiol-17beta + SAM  (cytosol)
   Genes: COMT or LRRC51
   Evidence: PMID 9380738, 11559542

6. HMR_2045, EC 2.1.1.6
   2-hydroxyestradiol-17beta + SAM <=> 2-methoxyestradiol-17beta + H+ + SAH  (cytosol)
   Genes: COMT or LRRC51
   Evidence: PMID 11559542

7. HMR_2099, EC 1.11.1.7, 1.11.1.8, 1.11.2.2
   17beta-estradiol-2,3-semiquinone + 2 H2O <=> 2-hydroxyestradiol-17beta + H+ + H2O2  (cytosol)
   Genes: TPO or PRDX6

8. HMR_2032, EC 1.14.14.1
   4-androstene-3,17-dione + 2 H+ + O2 => 19-hydroxyandrostenedione + H2O  (cytosol)
   Genes: CYP2D6 or CYP3A5 or CYP2E1 or CYP2J2 or CYP1B1

9. HMR_2033, EC 1.14.14.1
   19-hydroxyandrostenedione + 2 H+ + O2 => 19-oxoandrostenedione + 2 H2O  (cytosol)
   Genes: CYP2D6 or CYP3A5 or CYP2E1 or CYP2J2 or CYP1B1

10. HMR_2034, EC 1.14.14.1
   19-oxoandrostenedione + NADPH + O2 => estrone + formate + H2O + NADP+  (cytosol)
   Genes: CYP2D6 or CYP3A5 or CYP2E1 or CYP2J2 or CYP1B1

11. HMR_2036, EC 1.1.1.62
   estrone + H+ + NADPH => estradiol-17beta + NADP+  (cytosol)
   Genes: HSD17B6 or HSD17B1 or HSD17B7 or HSD17B11 or HSD17B8
   Evidence: PMID 19027824

12. HMR_2037, EC 2.8.2.4
   estrone + PAPS => estrone 3-sulfate + H+ + PAP  (cytosol)
   Genes: SULT1A3

13. HMR_2038, EC 3.1.6.1, 3.1.6.2
   estrone 3-sulfate + H2O => estrone + H+ + sulfate  (cytosol)
   Genes: STS

14. HMR_2053, EC 1.14.14.1
   estrone + H+ + NADPH + O2 => 16alpha-hydroxyestrone + H2O + NADP+  (cytosol)
   Genes: CYP2D6 or CYP3A5 or CYP2E1 or CYP2J2 or CYP1B1
   Evidence: PMID 12038704, 10337002

15. HMR_2043, EC 1.14.14.1
   estradiol-17beta + H+ + NADPH + O2 => 2-hydroxyestradiol-17beta + H2O + NADP+  (endoplasmic reticulum)
   Genes: CYP2D6 or CYP3A5 or CYP2E1 or CYP2J2 or CYP1B1
   Evidence: PMID 9380738

16. HMR_2052, EC 2.1.1.6
   4-hydroxyestrone + SAM <=> 4-methoxyestrone + H+ + SAH  (cytosol)
   Genes: COMT or LRRC51
   Evidence: PMID 9380738, 11559542

17. HMR_2054, EC 1.14.14.1
   estrone + H+ + NADPH + O2 => 16alpha-hydroxyestrone + H2O + NADP+  (endoplasmic reticulum)
   Genes: CYP2D6 or CYP3A5 or CYP2E1 or CYP2J2 or CYP1B1
   Evidence: PMID 12038704, 10337002

18. HMR_2059, EC 2.1.1.6
   2-hydroxyestrone + SAM <=> 2-methoxyestrone + H+ + SAH  (endoplasmic reticulum)
   Genes: COMT or LRRC51
   Evidence: PMID 11559542, 9380738

19. HMR_2060, EC 2.1.1.6
   2-hydroxy-3-methoxyestrone + H+ + SAH <=> 2-hydroxyestrone + SAM  (cytosol)
   Genes: COMT or LRRC51
   Evidence: PMID 9380738, 11559542

20. HMR_2058, EC 2.1.1.6
   2-hydroxyestrone + SAM <=> 2-methoxyestrone + H+ + SAH  (cytosol)
   Genes: COMT or LRRC51
   Evidence: PMID 11559542, 9380738

21. HMR_2061, EC 1.11.1.7, 1.11.1.8, 1.11.2.2
   2-hydroxyestrone + H+ + H2O2 <=> estrone-2,3-semiquinone + 2 H2O  (cytosol)
   Genes: TPO or PRDX6

22. HMR_2063, EC 1.11.1.7, 1.11.1.8, 1.11.2.2
   2-hydroxyestrone + H+ + H2O2 <=> estrone-2,3-semiquinone + 2 H2O  (endoplasmic reticulum)
   Genes: TPO or PRDX6

23. HMR_2068, EC 2.5.1.18
   2-hydroxyestrone-1-S-glutathione <=> estrone-2,3-quinone + GSH  (cytosol)
   Genes: MGST1 or GSTO2 or GSTP1 or MGST2 or GSTZ1 or GSTM1 or MGST3 or GSTO1 or GSTM4 or GSTA4 or GSTK1 or GSTM2
   Evidence: PMID 9380738, 12119004

24. HMR_2072, EC 2.5.1.18
   2-hydroxyestrone-4-S-glutathione <=> estrone-2,3-quinone + GSH  (cytosol)
   Genes: MGST1 or GSTO2 or GSTP1 or MGST2 or GSTZ1 or GSTM1 or MGST3 or GSTO1 or GSTM4 or GSTA4 or GSTK1 or GSTM2
   Evidence: PMID 9380738

25. HMR_2083, EC 2.5.1.18
   4-hydroxyestrone-2-S-glutathione <=> estrone-3,4-quinone + GSH  (cytosol)
   Genes: MGST1 or GSTO2 or GSTP1 or MGST2 or GSTZ1 or GSTM1 or MGST3 or GSTO1 or GSTM4 or GSTA4 or GSTK1 or GSTM2
   Evidence: PMID 9380738, 12119004

26. HMR_2095, EC 2.5.1.18
   17beta-estradiol-3,4-quinone + GSH <=> 4-hydroxy-17beta-estradiol-2-S-glutathione  (cytosol)
   Genes: MGST1 or GSTO2 or GSTP1 or MGST2 or GSTZ1 or GSTM1 or MGST3 or GSTO1 or GSTM4 or GSTA4 or GSTK1 or GSTM2
   Evidence: PMID 12119004, 9380738

27. HMR_2106, EC 2.5.1.18
   17beta-estradiol-2,3-quinone + GSH <=> 2-hydroxy-17beta-estradiol-4-S-glutathione  (cytosol)
   Genes: MGST1 or GSTO2 or GSTP1 or MGST2 or GSTZ1 or GSTM1 or MGST3 or GSTO1 or GSTM4 or GSTA4 or GSTK1 or GSTM2
   Evidence: PMID 9705753

28. HMR_2110, EC 2.5.1.18
   17beta-estradiol-2,3-quinone + GSH <=> 2-hydroxy-17beta-estradiol-1-S-glutathione  (cytosol)
   Genes: MGST1 or GSTO2 or GSTP1 or MGST2 or GSTZ1 or GSTM1 or MGST3 or GSTO1 or GSTM4 or GSTA4 or GSTK1 or GSTM2
   Evidence: PMID 9380738

29. HMR_2069, EC 2.5.1.18
   2-hydroxyestrone-1-S-glutathione <=> estrone-2,3-quinone + GSH  (mitochondria)
   Genes: MGST1 or GSTO2 or GSTP1 or MGST2 or GSTZ1 or GSTM1 or MGST3 or GSTO1 or GSTM4 or GSTA4 or GSTK1 or GSTM2
   Evidence: PMID 9380738, 12119004

30. HMR_2073, EC 2.5.1.18
   2-hydroxyestrone-4-S-glutathione <=> estrone-2,3-quinone + GSH  (mitochondria)
   Genes: MGST1 or GSTO2 or GSTP1 or MGST2 or GSTZ1 or GSTM1 or MGST3 or GSTO1 or GSTM4 or GSTA4 or GSTK1 or GSTM2
   Evidence: PMID 9380738

31. HMR_2084, EC 2.5.1.18
   4-hydroxyestrone-2-S-glutathione <=> estrone-3,4-quinone + GSH  (mitochondria)
   Genes: MGST1 or GSTO2 or GSTP1 or MGST2 or GSTZ1 or GSTM1 or MGST3 or GSTO1 or GSTM4 or GSTA4 or GSTK1 or GSTM2
   Evidence: PMID 9380738, 12119004

32. HMR_2096, EC 2.5.1.18
   17beta-estradiol-3,4-quinone + GSH <=> 4-hydroxy-17beta-estradiol-2-S-glutathione  (mitochondria)
   Genes: MGST1 or GSTO2 or GSTP1 or MGST2 or GSTZ1 or GSTM1 or MGST3 or GSTO1 or GSTM4 or GSTA4 or GSTK1 or GSTM2
   Evidence: PMID 12119004, 9380738

33. HMR_2107, EC 2.5.1.18
   17beta-estradiol-2,3-quinone + GSH <=> 2-hydroxy-17beta-estradiol-4-S-glutathione  (mitochondria)
   Genes: MGST1 or GSTO2 or GSTP1 or MGST2 or GSTZ1 or GSTM1 or MGST3 or GSTO1 or GSTM4 or GSTA4 or GSTK1 or GSTM2
   Evidence: PMID 9705753

34. HMR_2111, EC 2.5.1.18
   17beta-estradiol-2,3-quinone + GSH <=> 2-hydroxy-17beta-estradiol-1-S-glutathione  (mitochondria)
   Genes: MGST1 or GSTO2 or GSTP1 or MGST2 or GSTZ1 or GSTM1 or MGST3 or GSTO1 or GSTM4 or GSTA4 or GSTK1 or GSTM2
   Evidence: PMID 9380738

35. HMR_2070, EC 2.5.1.18
   2-hydroxyestrone-1-S-glutathione <=> estrone-2,3-quinone + GSH  (endoplasmic reticulum)
   Genes: MGST1 or GSTO2 or GSTP1 or MGST2 or GSTZ1 or GSTM1 or MGST3 or GSTO1 or GSTM4 or GSTA4 or GSTK1 or GSTM2
   Evidence: PMID 9380738, 12119004

36. HMR_2074, EC 2.5.1.18
   2-hydroxyestrone-4-S-glutathione <=> estrone-2,3-quinone + GSH  (endoplasmic reticulum)
   Genes: MGST1 or GSTO2 or GSTP1 or MGST2 or GSTZ1 or GSTM1 or MGST3 or GSTO1 or GSTM4 or GSTA4 or GSTK1 or GSTM2
   Evidence: PMID 9380738

37. HMR_2085, EC 2.5.1.18
   4-hydroxyestrone-2-S-glutathione <=> estrone-3,4-quinone + GSH  (endoplasmic reticulum)
   Genes: MGST1 or GSTO2 or GSTP1 or MGST2 or GSTZ1 or GSTM1 or MGST3 or GSTO1 or GSTM4 or GSTA4 or GSTK1 or GSTM2
   Evidence: PMID 9380738, 12119004

38. HMR_2097, EC 2.5.1.18
   17beta-estradiol-3,4-quinone + GSH <=> 4-hydroxy-17beta-estradiol-2-S-glutathione  (endoplasmic reticulum)
   Genes: MGST1 or GSTO2 or GSTP1 or MGST2 or GSTZ1 or GSTM1 or MGST3 or GSTO1 or GSTM4 or GSTA4 or GSTK1 or GSTM2
   Evidence: PMID 12119004, 9380738

39. HMR_2108, EC 2.5.1.18
   17beta-estradiol-2,3-quinone + GSH <=> 2-hydroxy-17beta-estradiol-4-S-glutathione  (endoplasmic reticulum)
   Genes: MGST1 or GSTO2 or GSTP1 or MGST2 or GSTZ1 or GSTM1 or MGST3 or GSTO1 or GSTM4 or GSTA4 or GSTK1 or GSTM2
   Evidence: PMID 9705753

40. HMR_2112, EC 2.5.1.18
   17beta-estradiol-2,3-quinone + GSH <=> 2-hydroxy-17beta-estradiol-1-S-glutathione  (endoplasmic reticulum)
   Genes: MGST1 or GSTO2 or GSTP1 or MGST2 or GSTZ1 or GSTM1 or MGST3 or GSTO1 or GSTM4 or GSTA4 or GSTK1 or GSTM2
   Evidence: PMID 9380738

41. HMR_2071, EC 2.5.1.18
   2-hydroxyestrone-1-S-glutathione <=> estrone-2,3-quinone + GSH  (peroxisome)
   Genes: MGST1 or GSTO2 or GSTP1 or MGST2 or GSTZ1 or GSTM1 or MGST3 or GSTO1 or GSTM4 or GSTA4 or GSTK1 or GSTM2
   Evidence: PMID 9380738, 12119004

42. HMR_2075, EC 2.5.1.18
   2-hydroxyestrone-4-S-glutathione <=> estrone-2,3-quinone + GSH  (peroxisome)
   Genes: MGST1 or GSTO2 or GSTP1 or MGST2 or GSTZ1 or GSTM1 or MGST3 or GSTO1 or GSTM4 or GSTA4 or GSTK1 or GSTM2
   Evidence: PMID 9380738

43. HMR_2086, EC 2.5.1.18
   4-hydroxyestrone-2-S-glutathione <=> estrone-3,4-quinone + GSH  (peroxisome)
   Genes: MGST1 or GSTO2 or GSTP1 or MGST2 or GSTZ1 or GSTM1 or MGST3 or GSTO1 or GSTM4 or GSTA4 or GSTK1 or GSTM2
   Evidence: PMID 9380738, 12119004

44. HMR_2098, EC 2.5.1.18
   17beta-estradiol-3,4-quinone + GSH <=> 4-hydroxy-17beta-estradiol-2-S-glutathione  (peroxisome)
   Genes: MGST1 or GSTO2 or GSTP1 or MGST2 or GSTZ1 or GSTM1 or MGST3 or GSTO1 or GSTM4 or GSTA4 or GSTK1 or GSTM2
   Evidence: PMID 12119004, 9380738

45. HMR_2109, EC 2.5.1.18
   17beta-estradiol-2,3-quinone + GSH <=> 2-hydroxy-17beta-estradiol-4-S-glutathione  (peroxisome)
   Genes: MGST1 or GSTO2 or GSTP1 or MGST2 or GSTZ1 or GSTM1 or MGST3 or GSTO1 or GSTM4 or GSTA4 or GSTK1 or GSTM2
   Evidence: PMID 9705753

46. HMR_2113, EC 2.5.1.18
   17beta-estradiol-2,3-quinone + GSH <=> 2-hydroxy-17beta-estradiol-1-S-glutathione  (peroxisome)
   Genes: MGST1 or GSTO2 or GSTP1 or MGST2 or GSTZ1 or GSTM1 or MGST3 or GSTO1 or GSTM4 or GSTA4 or GSTK1 or GSTM2
   Evidence: PMID 9380738

47. HMR_2076, EC 1.11.1.7, 1.11.1.8, 1.11.2.2
   4-hydroxyestrone + H+ + H2O2 <=> estrone-3,4-semiquinone + 2 H2O  (cytosol)
   Genes: TPO or PRDX6

48. HMR_2078, EC 1.11.1.7, 1.11.1.8, 1.11.2.2
   4-hydroxyestrone + H+ + H2O2 <=> estrone-3,4-semiquinone + 2 H2O  (endoplasmic reticulum)
   Genes: TPO or PRDX6

49. Peroxidase (HMR_2088), EC 1.11.1.7, 1.11.1.8, 1.11.2.2
   17beta-estradiol-3,4-semiquinone + 2 H2O <=> 4-hydroxy-17beta-estradiol + H2O2  (cytosol)
   Genes: TPO or PRDX6

50. HMR_2048, EC 2.1.1.6
   4-hydroxy-17beta-estradiol + SAM <=> 4-methoxy-17beta-estradiol + H+ + SAH  (cytosol)
   Genes: COMT or LRRC51
   Evidence: PMID 9380738, 11559542

51. Peroxidase (HMR_2089), EC 1.11.1.7, 1.11.1.8, 1.11.2.2
   17beta-estradiol-3,4-semiquinone + 2 H2O <=> 4-hydroxy-17beta-estradiol + H2O2  (lysosome)
   Genes: TPO or PRDX6

52. HMR_2100, EC 1.11.1.7, 1.11.1.8, 1.11.2.2
   17beta-estradiol-2,3-semiquinone + 2 H2O <=> 2-hydroxyestradiol-17beta + H+ + H2O2  (lysosome)
   Genes: TPO or PRDX6